aspartatedegradationII in Zea mays
Subsystem of PlantCoreMetabolism v1.3.0 (sshameer/Sorghum), a genome-scale metabolic model of Zea mays. It holds 8 reactions and 17 genes.

1. MALATE-DEH-RXN:Malate dehydrogenase (MALATE_DEH_RXN_c), EC 1.1.1.37
   NAD + L-Malate <=> H+ + OXALACETIC_ACID + NADH  (cytoplasm)
   Genes: Zm00001d014030 or Zm00001d039089 or Zm00001d034241 or Zm00001d050409 or Zm00001d009640 or Zm00001d032695 or Zm00001d032187 or Zm00001d041243 or Zm00001d044042 or Zm00001d022229 or Zm00001d002741 or Zm00001d019330

2. ASPAMINOTRANS-RXN:Aspartate aminotransferase (ASPAMINOTRANS_RXN_c), EC 2.6.1.1
   L-ASPARTATE + 2-KETOGLUTARATE <=> L-Glutamate + OXALACETIC_ACID  (cytoplasm)
   Genes: Zm00001d018386 or Zm00001d016198 or Zm00001d043382 or Zm00001d042685 or Zm00001d010190

3. ASPAMINOTRANS-RXN:Aspartate aminotransferase (ASPAMINOTRANS_RXN_m), EC 2.6.1.1
   2-KETOGLUTARATE + L-ASPARTATE <=> L-Glutamate + OXALACETIC_ACID  (mitochondrion)
   Genes: Zm00001d018386 or Zm00001d016198 or Zm00001d043382 or Zm00001d042685 or Zm00001d010190

4. MALATE-DEH-RXN:Malate dehydrogenase (MALATE_DEH_RXN_m), EC 1.1.1.37
   L-Malate + NAD <=> NADH + H+ + OXALACETIC_ACID  (mitochondrion)
   Genes: Zm00001d014030 or Zm00001d039089 or Zm00001d034241 or Zm00001d050409 or Zm00001d009640 or Zm00001d032695 or Zm00001d032187 or Zm00001d041243 or Zm00001d044042 or Zm00001d022229 or Zm00001d002741 or Zm00001d019330

5. ASPAMINOTRANS-RXN:Aspartate aminotransferase (ASPAMINOTRANS_RXN_p), EC 2.6.1.1
   L-ASPARTATE + 2-KETOGLUTARATE <=> L-Glutamate + OXALACETIC_ACID  (plastid)
   Genes: Zm00001d018386 or Zm00001d016198 or Zm00001d043382 or Zm00001d042685 or Zm00001d010190

6. MALATE-DEH-RXN:Malate dehydrogenase (MALATE_DEH_RXN_p), EC 1.1.1.37
   NAD + L-Malate <=> H+ + NADH + OXALACETIC_ACID  (plastid)
   Genes: Zm00001d014030 or Zm00001d039089 or Zm00001d034241 or Zm00001d050409 or Zm00001d009640 or Zm00001d032695 or Zm00001d032187 or Zm00001d041243 or Zm00001d044042 or Zm00001d022229 or Zm00001d002741 or Zm00001d019330

7. ASPAMINOTRANS-RXN:Aspartate aminotransferase (ASPAMINOTRANS_RXN_x), EC 2.6.1.1
   2-KETOGLUTARATE + L-ASPARTATE <=> L-Glutamate + OXALACETIC_ACID  (peroxisome)
   Genes: Zm00001d018386 or Zm00001d016198 or Zm00001d043382 or Zm00001d042685 or Zm00001d010190

8. MALATE-DEH-RXN:Malate dehydrogenase (MALATE_DEH_RXN_x), EC 1.1.1.37
   L-Malate + NAD <=> H+ + NADH + OXALACETIC_ACID  (peroxisome)
   Genes: Zm00001d014030 or Zm00001d039089 or Zm00001d034241 or Zm00001d050409 or Zm00001d009640 or Zm00001d032695 or Zm00001d032187 or Zm00001d041243 or Zm00001d044042 or Zm00001d022229 or Zm00001d002741 or Zm00001d019330

Genes: Zm00001d014030, Zm00001d039089, Zm00001d034241, Zm00001d050409, Zm00001d009640, Zm00001d032695, Zm00001d032187, Zm00001d041243, Zm00001d044042, Zm00001d022229, Zm00001d002741, Zm00001d019330, Zm00001d018386, Zm00001d016198, Zm00001d043382, Zm00001d042685, Zm00001d010190